Metabolic pathways - Bacillus sp. ABP14 (part 2 of 2)
KEGG pathway baap01100
Organism: Bacillus sp. ABP14 (Prokaryotes > Bacteria > Bacilli > Bacillus)
Genes are placed on KEGG's reference pathway by orthology. The organism may not use every step.
Only part of this genome's gene assignments is listed here.

## Further reactions
L-Cystine <=> Thiocysteine. L-Cystine + H2O <=> Pyruvate + Ammonia + Thiocysteine (R02408, EC 4.4.1.13). Catalysed by cysteine-S-conjugate beta-lyase: BGI23_23850.
Pyruvate <=> D-Alanine. D-Alanine + 2-Oxoglutarate <=> Pyruvate + D-Glutamate (R01148, EC 2.6.1.21). Catalysed by D-alanine transaminase: BGI23_10885.
D-Alanine <=> O-D-Alanyl-poly(ribitol phosphate). ATP + D-Alanine + Poly(ribitol phosphate) <=> AMP + Diphosphate + O-D-Alanyl-poly(ribitol phosphate) (R02718, EC 6.1.1.13). Catalysed by D-alanine--poly(phosphoribitol) ligase subunit 2: BGI23_06955.
Pyruvate <=> D-Alanine. D-Amino acid + Pyruvate <=> 2-Oxo acid + D-Alanine (R01344, EC 2.6.1.21). Catalysed by D-alanine transaminase: BGI23_10885.
Oxaloacetate <=> L-Aspartate. L-Aspartate + H2O + Oxygen <=> Oxaloacetate + Ammonia + Hydrogen peroxide (R00357, EC 1.4.3.2). Catalysed by L-amino-acid oxidase: BGI23_09460, BGI23_09900.
2-Hydroxy-6-oxoocta-2,4,7-trienoate <=> 3-Vinylcatechol. 3-Vinylcatechol + Oxygen <=> 2-Hydroxy-6-oxoocta-2,4,7-trienoate (R05404, EC 1.13.11.2). Catalysed by catechol 2,3-dioxygenase: BGI23_21050.
(S)-Methylmalonate semialdehyde <=> Propanoyl-CoA. (S)-Methylmalonate semialdehyde + CoA + NAD+ <=> Propanoyl-CoA + CO2 + NADH + H+ (R00935, EC 1.2.1.27). Catalysed by malonate-semialdehyde dehydrogenase (acetylating) / methylmalonate-semialdehyde dehydrogenase: BGI23_11300.
(S)-Methylmalonate semialdehyde <=> Methylmalonate. (S)-Methylmalonate semialdehyde + NAD+ + H2O <=> Methylmalonate + NADH + H+ (R03869, EC 1.2.1.3). Catalysed by aldehyde dehydrogenase (NAD+): BGI23_06535.
D-Phenylalanine <=> Phenylpyruvate. D-Phenylalanine + 2-Oxoglutarate <=> Phenylpyruvate + D-Glutamate (R01582, EC 2.6.1.21). Catalysed by D-alanine transaminase: BGI23_10885.
L-Phenylalanine <=> Phenylpyruvate. L-Phenylalanine + H2O + Oxygen <=> Phenylpyruvate + Ammonia + Hydrogen peroxide (R00689, EC 1.4.3.2). Catalysed by L-amino-acid oxidase: BGI23_09460, BGI23_09900.
2-Phenylacetamide <=> Phenylacetic acid. 2-Phenylacetamide + H2O <=> Phenylacetic acid + Ammonia (R02540, EC 3.5.1.4). Catalysed by amidase: BGI23_10105.
GTP <=> Guanosine 3'-diphosphate 5'-triphosphate. ATP + GTP <=> AMP + Guanosine 3'-diphosphate 5'-triphosphate (R00429, EC 2.7.6.5). Catalysed by GTP diphosphokinase / guanosine-3',5'-bis(diphosphate) 3'-diphosphatase: BGI23_21290.
Guanosine 3',5'-bis(diphosphate) <=> GDP. Guanosine 3',5'-bis(diphosphate) + H2O <=> GDP + Diphosphate (R00336, EC 3.1.7.2). Catalysed by GTP diphosphokinase / guanosine-3',5'-bis(diphosphate) 3'-diphosphatase: BGI23_21290.
Deoxyguanosine <=> dGMP. ATP + Deoxyguanosine <=> ADP + dGMP (R01967, EC 2.7.1.113). Catalysed by deoxyguanosine kinase: BGI23_00110.
GTP <=> dGTP. GTP + Formate <=> dGTP + CO2 + H2O (R11633, EC 1.1.98.6). Catalysed by ribonucleoside-triphosphate reductase (formate): BGI23_17185.
L-Methionine <=> 4-Methylthio-2-oxobutanoic acid. L-Methionine + H2O + Oxygen <=> 4-Methylthio-2-oxobutanoic acid + Ammonia + Hydrogen peroxide (R00648, EC 1.4.3.2). Catalysed by L-amino-acid oxidase: BGI23_09460, BGI23_09900.
dAMP <=> Deoxyadenosine. ATP + Deoxyadenosine <=> ADP + dAMP (R02089, EC 2.7.1.76). Catalysed by deoxyadenosine/deoxycytidine kinase: BGI23_00105.
ATP <=> dATP. ATP + Formate <=> dATP + CO2 + H2O (R11634, EC 1.1.98.6). Catalysed by ribonucleoside-triphosphate reductase (formate): BGI23_17185.
IMP <=> GMP. IMP + Ammonia + NADP+ <=> GMP + NADPH + H+ (R01134, EC 1.7.1.7). Catalysed by GMP reductase: BGI23_26605.
alpha-D-Glucose <=> Dextrin. Dextrin + H2O <=> D-Glucose + Dextrin (R01791, EC 3.2.1.10). Catalysed by oligo-1,6-glucosidase: BGI23_19270.
Cytidine <=> Cytosine. Cytidine + Orthophosphate <=> Cytosine + alpha-D-Ribose 1-phosphate (R02296, EC 2.4.2.2). Catalysed by pyrimidine-nucleoside phosphorylase: deoA.
dUDP <=> dUMP. ATP + dUMP <=> ADP + dUDP (R02098, EC 2.7.4.9). Catalysed by dTMP kinase: BGI23_00195.
dUMP <=> dCMP. dCMP + H2O <=> dUMP + Ammonia (R01663, EC 3.5.4.12). Catalysed by dCMP deaminase: BGI23_20895.
dUTP <=> UTP. UTP + Formate <=> dUTP + CO2 + H2O (R11635, EC 1.1.98.6). Catalysed by ribonucleoside-triphosphate reductase (formate): BGI23_17185.
CTP <=> dCTP. CTP + Formate <=> dCTP + CO2 + H2O (R11636, EC 1.1.98.6). Catalysed by ribonucleoside-triphosphate reductase (formate): BGI23_17185.
D-Lysine <=> 6-Amino-2-oxohexanoate. D-Lysine + 2-Oxo acid <=> 6-Amino-2-oxohexanoate + D-Amino acid (R02851, EC 2.6.1.21). Catalysed by D-alanine transaminase: BGI23_10885.
L-Serine <=> 5,10-Methylenetetrahydromethanopterin. L-Serine + 5,6,7,8-Tetrahydromethanopterin <=> 5,10-Methylenetetrahydromethanopterin + Glycine + H2O (R09099, EC 2.1.2.1). Catalysed by glycine hydroxymethyltransferase: BGI23_25890.
Chitin <=> N-Acetyl-D-glucosamine. Chitin + H2O <=> N-Acetyl-D-glucosamine + Chitin (R01206, EC 3.2.1.14). Catalysed by chitinase: BGI23_17785.
Chitin <=> Chitobiose. Chitin + H2O <=> Chitobiose + Chitin (R02334, EC 3.2.1.14). Catalysed by chitinase: BGI23_17785.
UMP <=> Uracil. UMP + Diphosphate <=> Uracil + 5-Phospho-alpha-D-ribose 1-diphosphate (R00966, EC 2.4.2.9). Catalysed by pyrimidine operon attenuation protein / uracil phosphoribosyltransferase: BGI23_18640.
1-Phosphatidyl-D-myo-inositol <=> Inositol 1-phosphate. 1-Phosphatidyl-D-myo-inositol + H2O <=> Inositol 1-phosphate + 1,2-Diacyl-sn-glycerol (R03332, EC 3.1.4.3). Catalysed by phospholipase C: BGI23_03495.
Links Menaquinol and Menaquinone. 2 Menaquinol + Oxygen + n H+ <=> 2 Menaquinone + 2 H2O + n H+ (R09492, EC 7.1.1.5). Catalysed by cytochrome aa3-600 menaquinol oxidase subunit IV: BGI23_03610.
Sucrose <=> D-Glucose + D-Fructose. Sucrose + H2O <=> D-Fructose + D-Glucose (R00801, EC 3.2.1.10). Catalysed by oligo-1,6-glucosidase: BGI23_19270.
D-Glucuronolactone <=> D-Glucarate. D-Glucuronolactone + NAD+ + 2 H2O <=> D-Glucarate + NADH + H+ (R02957, EC 1.2.1.3). Catalysed by aldehyde dehydrogenase (NAD+): BGI23_06535.
Indole-3-acetaldehyde <=> Indole-3-acetate. Indole-3-acetaldehyde + NAD+ + H2O <=> Indole-3-acetate + NADH + H+ (R02678, EC 1.2.1.3). Catalysed by aldehyde dehydrogenase (NAD+): BGI23_06535.
L-Tryptophan <=> Indolepyruvate. L-Tryptophan + H2O + Oxygen <=> Indolepyruvate + Ammonia + Hydrogen peroxide (R00677, EC 1.4.3.2). Catalysed by L-amino-acid oxidase: BGI23_09460, BGI23_09900.
(Indol-3-yl)acetamide <=> Indole-3-acetate. (Indol-3-yl)acetamide + H2O <=> Indole-3-acetate + Ammonia (R03096, EC 3.5.1.4). Catalysed by amidase: BGI23_10105.
3-Hydroxyanthranilate <=> Cinnavalininate. 2 3-Hydroxyanthranilate + 4 Oxygen <=> Cinnavalininate + 2 Superoxide + 2 Hydrogen peroxide + 2 H+ (R02670, EC 1.11.1.6). Catalysed by catalase: BGI23_15185.
Nicotinate D-ribonucleotide <=> Nicotinate. Nicotinate D-ribonucleotide + Diphosphate + ADP + Orthophosphate <=> Nicotinate + 5-Phospho-alpha-D-ribose 1-diphosphate + ATP + H2O + H+ (R01724, EC 6.3.4.21). Catalysed by nicotinate phosphoribosyltransferase: BGI23_03105.
L-Alanine <=> D-Alanine (R00401, EC 5.1.1.1). Catalysed by alanine racemase: BGI23_10140.
2,3-Dihydroxytoluene <=> 2-Hydroxy-6-keto-2,4-heptadienoate. 2,3-Dihydroxytoluene + Oxygen <=> 2-Hydroxy-6-keto-2,4-heptadienoate (R04089, EC 1.13.11.2). Catalysed by catechol 2,3-dioxygenase: BGI23_21050.
L-Citrulline <=> L-Arginine. L-Arginine + H2O <=> L-Citrulline + Ammonia (R00552, EC 3.5.3.6). Catalysed by arginine deiminase: BGI23_02135.
4-Guanidinobutanamide <=> 4-Guanidinobutanoate. 4-Guanidinobutanamide + H2O <=> 4-Guanidinobutanoate + Ammonia (R03180, EC 3.5.1.4). Catalysed by amidase: BGI23_10105.
D-Arginine <=> 5-Guanidino-2-oxopentanoate. D-Arginine + 2-Oxo acid <=> 5-Guanidino-2-oxopentanoate + D-Amino acid (R02924, EC 2.6.1.21). Catalysed by D-alanine transaminase: BGI23_10885.
Thymine <=> Thymidine. Thymidine + Orthophosphate <=> Thymine + 2-Deoxy-D-ribose 1-phosphate (R01570, EC 2.4.2.2). Catalysed by pyrimidine-nucleoside phosphorylase: deoA.
Propanoate <=> Propanoyl-CoA. ATP + Propanoate + CoA <=> AMP + Diphosphate + Propanoyl-CoA (R00925, EC 6.2.1.1). Catalysed by acetyl-CoA synthetase: BGI23_22465.
4-Aminobutyraldehyde <=> 4-Aminobutanoate. 4-Aminobutyraldehyde + NADP+ + H2O <=> 4-Aminobutanoate + NADPH + H+ (R01986, EC 1.2.1.3). Catalysed by aldehyde dehydrogenase (NAD+): BGI23_06535.
4-Aminobutyraldehyde <=> 4-Aminobutanoate. 4-Aminobutyraldehyde + NAD+ + H2O <=> 4-Aminobutanoate + NADH + H+ (R02549, EC 1.2.1.3). Catalysed by aldehyde dehydrogenase (NAD+): BGI23_06535.
Putrescine <=> N-Acetylputrescine. Acetyl-CoA + Putrescine <=> CoA + N-Acetylputrescine (R01154, EC 2.3.1.57). Catalysed by diamine N-acetyltransferase: BGI23_12930.
3,4-Dihydroxymandelaldehyde <=> 3,4-Dihydroxyphenylethyleneglycol. 3,4-Dihydroxyphenylethyleneglycol + NAD+ <=> 3,4-Dihydroxymandelaldehyde + NADH + H+ (R04880, EC 1.1.1.1). Catalysed by alcohol dehydrogenase, propanol-preferring: BGI23_10930.
Diglucosyldiacylglycerol <=> Glycerophosphoglycoglycerolipid. Phosphatidylglycerol + Diglucosyldiacylglycerol <=> 1,2-Diacyl-sn-glycerol + Glycerophosphoglycoglycerolipid (R05081, EC 2.7.8.20). Catalysed by lipoteichoic acid synthase: BGI23_17980.
alpha-Kojibiosyldiacylglycerol <=> Glycerophosphoglycoglycerolipid. Phosphatidylglycerol + alpha-Kojibiosyldiacylglycerol <=> 1,2-Diacyl-sn-glycerol + Glycerophosphoglycoglycerolipid (R10849, EC 2.7.8.20). Catalysed by lipoteichoic acid synthase: BGI23_17980.
D-Ornithine <=> 5-Amino-2-oxopentanoic acid. D-Ornithine + 2-Oxo acid <=> 5-Amino-2-oxopentanoic acid + D-Amino acid (R02459, EC 2.6.1.21). Catalysed by D-alanine transaminase: BGI23_10885.
Cys-Gly <=> Glycine + L-Cysteine. Cys-Gly + H2O <=> L-Cysteine + Glycine (R00899, EC 3.4.13.-). Catalysed by dipeptidase D: BGI23_11970.
R-S-Cysteinylglycine <=> S-Substituted L-cysteine. R-S-Cysteinylglycine + H2O <=> S-Substituted L-cysteine + Glycine (R04951, EC 3.4.13.-). Catalysed by dipeptidase D: BGI23_11970.
Glutathione disulfide <=> Glutathione. Hydrogen peroxide + 2 Glutathione <=> Glutathione disulfide + 2 H2O (R00274, EC 1.11.1.9). Catalysed by glutathione peroxidase: BGI23_10325.
L-Asparagine <=> L-Aspartate. ATP + L-Aspartate + Ammonia <=> AMP + Diphosphate + L-Asparagine (R00483, EC 6.3.1.1). Catalysed by aspartate--ammonia ligase: BGI23_08945.
L-Asparagine <=> L-Aspartate. ATP + L-Aspartate + L-Glutamine + H2O <=> AMP + Diphosphate + L-Asparagine + L-Glutamate (R00578, EC 6.3.5.4). Catalysed by asparagine synthase (glutamine-hydrolysing): BGI23_08685.
ITP <=> IDP. ITP + H2O <=> IDP + Orthophosphate (R00719, EC 3.6.1.73). Catalysed by inosine/xanthosine triphosphatase: yjjX (BGI23_22755).
Ethanol <=> Acetaldehyde. Ethanol + NAD+ <=> Acetaldehyde + NADH + H+ (R00754, EC 1.1.1.1). Catalysed by alcohol dehydrogenase, propanol-preferring: BGI23_10930.
2-Oxosuccinamate <=> Oxaloacetate. 2-Oxosuccinamate + H2O <=> Oxaloacetate + Ammonia (R00348, EC 3.5.1.3). Catalysed by omega-amidase: BGI23_19380.
Deoxycytidine <=> dCMP. ATP + Deoxycytidine <=> ADP + dCMP (R01666, EC 2.7.1.74). Catalysed by deoxyadenosine/deoxycytidine kinase: BGI23_00105.
Imidazole-4-acetaldehyde <=> Imidazole-4-acetate. Imidazole-4-acetaldehyde + NAD+ + H2O <=> Imidazole-4-acetate + NADH + H+ (R04065, EC 1.2.1.3). Catalysed by aldehyde dehydrogenase (NAD+): BGI23_06535.
(S)-Lactaldehyde <=> Methylglyoxal. (S)-Lactaldehyde + NADP+ <=> Methylglyoxal + NADPH + H+ (R02260, EC 1.1.1.283). Catalysed by methylglyoxal/glyoxal reductase: BGI23_01075, BGI23_19715.
Deoxyuridine <=> Uracil. Deoxyuridine + Orthophosphate <=> Uracil + 2-Deoxy-D-ribose 1-phosphate (R02484, EC 2.4.2.2). Catalysed by pyrimidine-nucleoside phosphorylase: deoA.
3-Oxoacyl-[acyl-carrier protein] <=> (3R)-3-Hydroxyacyl-[acyl-carrier protein]. (3R)-3-Hydroxyacyl-[acyl-carrier protein] + NADP+ <=> 3-Oxoacyl-[acyl-carrier protein] + NADPH + H+ (R02767, EC 1.1.1.100). Catalysed by 3-oxoacyl-[acyl-carrier protein] reductase: BGI23_16935.
UDP-N-acetylmuramoyl-L-alanine <=> UDP-N-acetylmuramoyl-L-alanyl-D-glutamate. ATP + UDP-N-acetylmuramoyl-L-alanine + D-Glutamate <=> ADP + Orthophosphate + UDP-N-acetylmuramoyl-L-alanyl-D-glutamate (R02783, EC 6.3.2.9). Catalysed by UDP-N-acetylmuramoylalanine--D-glutamate ligase: murD (BGI23_18745).
3-Mercaptolactate <=> Mercaptopyruvate. 3-Mercaptolactate + NAD+ <=> Mercaptopyruvate + NADH + H+ (R03104, EC 1.1.1.27). Catalysed by L-lactate dehydrogenase: BGI23_09455, BGI23_24280.
4-Trimethylammoniobutanal <=> 4-Trimethylammoniobutanoate. 4-Trimethylammoniobutanal + NAD+ + H2O <=> 4-Trimethylammoniobutanoate + NADH + H+ (R03283, EC 1.2.1.3). Catalysed by aldehyde dehydrogenase (NAD+): BGI23_06535.
2',3'-Cyclic AMP <=> 3'-AMP. 2',3'-Cyclic AMP + H2O <=> 3'-AMP (R03537, EC 3.1.4.16). Catalysed by 2',3'-cyclic-nucleotide 2'-phosphodiesterase / 3'-nucleotidase: cpdB (BGI23_19840).
3'-AMP <=> Adenosine. 3'-AMP + H2O <=> Adenosine + Orthophosphate (R01562, EC 3.1.3.6). Catalysed by 2',3'-cyclic-nucleotide 2'-phosphodiesterase / 3'-nucleotidase: cpdB.
2',3'-Cyclic UMP <=> 3'-UMP. 2',3'-Cyclic UMP + H2O <=> 3'-UMP (R03538, EC 3.1.4.16). Catalysed by 2',3'-cyclic-nucleotide 2'-phosphodiesterase / 3'-nucleotidase: cpdB.
3'-UMP <=> Uridine. 3'-UMP + H2O <=> Uridine + Orthophosphate (R01877, EC 3.1.3.6). Catalysed by 2',3'-cyclic-nucleotide 2'-phosphodiesterase / 3'-nucleotidase: cpdB.
Glutaminyl-tRNA <=> L-Glutamyl-tRNA(Gln). Glutaminyl-tRNA + L-Glutamate + Orthophosphate + ADP <=> L-Glutamyl-tRNA(Gln) + L-Glutamine + ATP + H2O (R03905, EC 6.3.5.7). Catalysed by aspartyl-tRNA(Asn)/glutamyl-tRNA(Gln) amidotransferase subunit A: gatA (BGI23_01850).
2',3'-Cyclic CMP <=> 3'-CMP. 2',3'-Cyclic CMP + H2O <=> 3'-CMP (R03929, EC 3.1.4.16). Catalysed by 2',3'-cyclic-nucleotide 2'-phosphodiesterase / 3'-nucleotidase: cpdB.
3'-CMP <=> Cytidine. 3'-CMP + H2O <=> Cytidine + Orthophosphate (R02370, EC 3.1.3.6). Catalysed by 2',3'-cyclic-nucleotide 2'-phosphodiesterase / 3'-nucleotidase: cpdB.
O-1-Alk-1-enyl-2-acyl-sn-glycero-3-phosphoethanolamine <=> 1-Alkenyl-2-acylglycerol. O-1-Alk-1-enyl-2-acyl-sn-glycero-3-phosphoethanolamine + H2O <=> 1-Alkenyl-2-acylglycerol + Ethanolamine phosphate (R07381, EC 3.1.4.3). Catalysed by phospholipase C: BGI23_03495.
5-Hydroxyindoleacetaldehyde <=> 5-Hydroxyindoleacetate. 5-Hydroxyindoleacetaldehyde + NAD+ + H2O <=> 5-Hydroxyindoleacetate + H+ + NADH (R04903, EC 1.2.1.3). Catalysed by aldehyde dehydrogenase (NAD+): BGI23_06535.
L-Selenocystathionine <=> Selenohomocysteine. L-Selenocystathionine + H2O <=> Selenohomocysteine + Ammonia + Pyruvate (R04941, EC 4.4.1.13). Catalysed by cysteine-S-conjugate beta-lyase: BGI23_23850.
2',3'-Cyclic GMP <=> Guanosine 3'-phosphate. 2',3'-Cyclic GMP + H2O <=> Guanosine 3'-phosphate (R05135, EC 3.1.4.16). Catalysed by 2',3'-cyclic-nucleotide 2'-phosphodiesterase / 3'-nucleotidase: cpdB.
Guanosine 3'-phosphate <=> Guanosine. Guanosine 3'-phosphate + H2O <=> Guanosine + Orthophosphate (R02148, EC 3.1.3.6). Catalysed by 2',3'-cyclic-nucleotide 2'-phosphodiesterase / 3'-nucleotidase: cpdB.
trans-3-Chloroacrylic acid <=> trans-3-Chloroallyl aldehyde. trans-3-Chloroallyl aldehyde + H2O <=> trans-3-Chloroacrylic acid + 2 H+ (R05237, EC 1.2.1.3). Catalysed by aldehyde dehydrogenase (NAD+): BGI23_06535.
trans-3-Chloroallyl aldehyde <=> trans-3-Chloro-2-propene-1-ol. trans-3-Chloro-2-propene-1-ol + NAD+ <=> trans-3-Chloroallyl aldehyde + NADH + H+ (R05233, EC 1.1.1.1). Catalysed by alcohol dehydrogenase, propanol-preferring: BGI23_10930.
cis-3-Chloroacrylic acid <=> cis-3-Chloroallyl aldehyde. cis-3-Chloroallyl aldehyde + H2O <=> cis-3-Chloroacrylic acid + 2 H+ (R05238, EC 1.2.1.3). Catalysed by aldehyde dehydrogenase (NAD+): BGI23_06535.
cis-3-Chloroallyl aldehyde <=> cis-3-Chloro-2-propene-1-ol. cis-3-Chloro-2-propene-1-ol + NAD+ <=> cis-3-Chloroallyl aldehyde + NADH + H+ (R05234, EC 1.1.1.1). Catalysed by alcohol dehydrogenase, propanol-preferring: BGI23_10930.
Chloroacetic acid <=> Chloroacetaldehyde. Chloroacetaldehyde + NAD+ + H2O <=> Chloroacetic acid + NADH + H+ (R05286, EC 1.2.1.3). Catalysed by aldehyde dehydrogenase (NAD+): BGI23_06535.
Chloroacetic acid <=> Glycolate. Chloroacetic acid + H2O <=> Glycolate + Hydrochloric acid (R05287, EC 3.8.1.2). Catalysed by 2-haloacid dehalogenase: BGI23_15980.
4-Chlorocatechol <=> 5-Chloro-2-hydroxymuconic semialdehyde. 4-Chlorocatechol + Oxygen <=> 5-Chloro-2-hydroxymuconic semialdehyde (R05406, EC 1.13.11.2). Catalysed by catechol 2,3-dioxygenase: BGI23_21050.
(S)-2-Aminobutanoate <=> 2-Oxobutanoate. (S)-2-Aminobutanoate + 2-Oxoglutarate <=> 2-Oxobutanoate + L-Glutamate (R10991, EC 2.6.1.42). Catalysed by branched-chain amino acid aminotransferase: BGI23_09125.
Isomaltose <=> D-Glucose. Isomaltose + H2O <=> alpha-D-Glucose + D-Glucose (R01718, EC 3.2.1.10). Catalysed by oligo-1,6-glucosidase: BGI23_19270.

## Other genes on the map
BGI23_25855: ATP synthase F0 subunit B [K02109]
BGI23_25860: F0F1 ATP synthase subunit C [K02110]
BGI23_19480: glucosamine-6-phosphate deaminase [K02564; EC 3.5.99.6]
BGI23_07735: menaquinol-cytochrome C reductase [K03886; EC 7.1.1.8]
BGI23_10095: D-alanyl-D-alanine carboxypeptidase [K07260; EC 3.4.17.14]
BGI23_23545: D-Ala-D-Ala carboxypeptidase VanY [K07260; EC 3.4.17.14]

## Modules complete in this genome
Lysine biosynthesis, DAP aminotransferase pathway, aspartate => lysine (M00527)
Valine/isoleucine biosynthesis, pyruvate => valine / 2-oxobutanoate => isoleucine (M00019)
Histidine biosynthesis, PRPP => histidine (M00026)
Ornithine biosynthesis, glutamate => ornithine (M00028)
De novo purine biosynthesis, PRPP + glutamine => IMP (M00048)
Adenine ribonucleotide biosynthesis, IMP => ADP,ATP (M00049)
Methionine salvage pathway (M00034)
Citrate cycle, second carbon oxidation, 2-oxoglutarate => oxaloacetate (M00011)
Glyoxylate cycle (M00012)
Glycolysis, core module involving three-carbon compounds (M00002)
Gluconeogenesis, oxaloacetate => fructose-6P (M00003)
Glycolysis (Embden-Meyerhof pathway), glucose => pyruvate (M00001)
Pantothenate biosynthesis, valine/L-aspartate => pantothenate (M00119)
Lysine biosynthesis, acetyl-DAP pathway, aspartate => lysine (M00525)
Cytochrome bc1 complex respiratory unit (M00151)
UDP-Glc biosynthesis, Glc => UDP-Glc (M00549)
Cytochrome aa3-600 menaquinol oxidase (M00416)
Isoleucine biosynthesis, threonine => 2-oxobutanoate => isoleucine (M00570)
Pimeloyl-ACP biosynthesis, BioC-BioH pathway, malonyl-ACP => pimeloyl-ACP (M00572)
F-type ATPase, prokaryotes and chloroplasts (M00157)
Leucine biosynthesis, 2-oxoisovalerate => 2-oxoisocaproate (M00432)
Fatty acid biosynthesis, elongation (M00083)
Glycogen biosynthesis, glucose-1P => glycogen/starch (M00854)
Methylcitrate cycle (M00982)
